One subsystem of rBioNetDB (TheMEMOLab/SalmonMicrobialGenomeAtlas_SMGA), a genome-scale metabolic model of an organism or community that the file does not name: 8 reactions.
The model file names no subsystems; reactions are grouped by the subsystem or pathway that their identifiers have in BiGG, VMH, KEGG or MetaCyc, so a group may be only a fragment of its pathway.

1. Cysteine synthase  Selenide
   Reduced thioredoxin + O Acetyl L homoserine C6H11NO4 + Thiosulfate <-> H+ + Acetate + Sulfite + Oxidized thioredoxin + L-Homocysteine  (cytosol)

2. ATPL arginine N phosphotransferase, EC 2.7.3.3
   H+ + ADP C10H12N5O10P2 + L Arginine phosphate C6H14N4O5P <-> ATP C10H12N5O13P3 + L-Arginine  (cytosol)

3. 3 hydroxyisobutyrate dehydrogenase
   NAD+ + 3-Hydroxy-2-methylpropanoate -> H+ + NADH + 2-Methyl-3-oxopropanoate  (cytosol)

4. Histidinol phosphate transaminase, EC 2.6.1.9
   2-Oxoglutarate + L-Histidinol phosphate <-> L-Glutamate + 3-(Imidazol-4-yl)-2-oxopropyl phosphate  (cytosol)

5. L amino acid ligase  L glycine L glycine
   ATP C10H12N5O13P3 + L-Methionine + Glycine -> H+ + ADP C10H12N5O10P2 + Phosphate + L Glycinylmethionine  (cytosol)

6. L amino acid ligase  L alanylglycine
   ATP C10H12N5O13P3 + L-Alanine + Glycine -> H+ + ADP C10H12N5O10P2 + Phosphate + L-alanylglycine  (cytosol)

7. L amino acid ligase  L serylglycine
   ATP C10H12N5O13P3 + L-Glutamine + Glycine -> H+ + ADP C10H12N5O10P2 + Phosphate + L glycinylglutamine  (cytosol)

8. Phosphoserine phosphatase  D serine, EC 3.1.3.3
   H2O + D-O-Phosphoserine -> Phosphate + D-Serine  (cytosol)

Subsystem: Amino acids and related molecules